modelPP_BGL (edkerk/pcSecYeastSpecies): Reactions with no subsystem (part 56 of 122)
Organism: Komagataella phaffii GS115
18080 reactions and 849 genes.

- PAS_chr3_1255_folding → GTPH1_no_2_fwd_complex in the cytoplasm. GTPH1_no_2_fwd_complex_formation, no gene assigned.
- PAS_chr1-4_0524_folding → GUAD_no_1_fwd_complex in the cytoplasm. GUAD_no_1_fwd_complex_formation, no gene assigned.
- PAS_chr3_0887_folding → GUAPRT_no_1_fwd_complex in the cytoplasm. GUAPRT_no_1_fwd_complex_formation, no gene assigned.
- PAS_chr4_0988_folding → HACD10p_no_2_fwd_complex in the cytoplasm. HACD10p_no_2_fwd_complex_formation, no gene assigned.
- PAS_chr4_0988_folding → HACD10p_no_2_rvs_complex in the cytoplasm. HACD10p_no_2_rvs_complex_formation, no gene assigned.
- PAS_chr4_0988_folding → HACD4p_no_2_fwd_complex in the cytoplasm. HACD4p_no_2_fwd_complex_formation, no gene assigned.
- PAS_chr4_0988_folding → HACD4p_no_2_rvs_complex in the cytoplasm. HACD4p_no_2_rvs_complex_formation, no gene assigned.
- PAS_chr4_0988_folding → HACD5p_no_2_fwd_complex in the cytoplasm. HACD5p_no_2_fwd_complex_formation, no gene assigned.
- PAS_chr4_0988_folding → HACD5p_no_2_rvs_complex in the cytoplasm. HACD5p_no_2_rvs_complex_formation, no gene assigned.
- PAS_chr4_0988_folding → HACD6p_no_2_fwd_complex in the cytoplasm. HACD6p_no_2_fwd_complex_formation, no gene assigned.
- PAS_chr4_0988_folding → HACD6p_no_2_rvs_complex in the cytoplasm. HACD6p_no_2_rvs_complex_formation, no gene assigned.
- PAS_chr4_0988_folding → HACD7p_no_2_fwd_complex in the cytoplasm. HACD7p_no_2_fwd_complex_formation, no gene assigned.
- PAS_chr4_0988_folding → HACD7p_no_2_rvs_complex in the cytoplasm. HACD7p_no_2_rvs_complex_formation, no gene assigned.
- PAS_chr4_0988_folding → HACD8p_no_2_fwd_complex in the cytoplasm. HACD8p_no_2_fwd_complex_formation, no gene assigned.
- PAS_chr4_0988_folding → HACD8p_no_2_rvs_complex in the cytoplasm. HACD8p_no_2_rvs_complex_formation, no gene assigned.
- PAS_chr1-1_0313_folding → HCITSm_no_2_fwd_complex in the cytoplasm. HCITSm_no_2_fwd_complex_formation, no gene assigned.
- PAS_chr4_0664_folding → HCYSMT_no_1_fwd_complex in the cytoplasm. HCYSMT_no_1_fwd_complex_formation, no gene assigned.
- PAS_chr2-1_0160_folding → HCYSMT_no_2_fwd_complex in the cytoplasm. HCYSMT_no_2_fwd_complex_formation, no gene assigned.
- PAS_chr3_0648_folding → HETZK_no_1_fwd_complex in the cytoplasm. HETZK_no_1_fwd_complex_formation, no gene assigned.
- PAS_chr3_0843_folding → HETZK_no_2_fwd_complex in the cytoplasm. HETZK_no_2_fwd_complex_formation, no gene assigned.
- PAS_chr3_1192_folding → HEX1_no_1_fwd_complex in the cytoplasm. HEX1_no_1_fwd_complex_formation, no gene assigned.
- PAS_chr4_0624_folding → HEX1_no_2_fwd_complex in the cytoplasm. HEX1_no_2_fwd_complex_formation, no gene assigned.
- PAS_chr1-4_0447_folding → HEX1_no_3_fwd_complex in the cytoplasm. HEX1_no_3_fwd_complex_formation, no gene assigned.
- PAS_chr1-4_0561_folding → HEX1_no_4_fwd_complex in the cytoplasm. HEX1_no_4_fwd_complex_formation, no gene assigned.
- PAS_chr3_1192_folding → HEX4_no_1_fwd_complex in the cytoplasm. HEX4_no_1_fwd_complex_formation, no gene assigned.
- PAS_chr4_0624_folding → HEX4_no_2_fwd_complex in the cytoplasm. HEX4_no_2_fwd_complex_formation, no gene assigned.
- PAS_chr1-4_0447_folding → HEX4_no_3_fwd_complex in the cytoplasm. HEX4_no_3_fwd_complex_formation, no gene assigned.
- PAS_chr1-4_0561_folding → HEX4_no_4_fwd_complex in the cytoplasm. HEX4_no_4_fwd_complex_formation, no gene assigned.
- PAS_chr3_1192_folding → HEX7_no_1_fwd_complex in the cytoplasm. HEX7_no_1_fwd_complex_formation, no gene assigned.
- PAS_chr4_0624_folding → HEX7_no_2_fwd_complex in the cytoplasm. HEX7_no_2_fwd_complex_formation, no gene assigned.
- PAS_chr1-4_0447_folding → HEX7_no_3_fwd_complex in the cytoplasm. HEX7_no_3_fwd_complex_formation, no gene assigned.
- PAS_chr1-4_0561_folding → HEX7_no_4_fwd_complex in the cytoplasm. HEX7_no_4_fwd_complex_formation, no gene assigned.
- PAS_chr1-1_0397_folding → HISTP_no_1_fwd_complex in the cytoplasm. HISTP_no_1_fwd_complex_formation, no gene assigned.
- PAS_chr3_1194_folding → HKYNH_no_1_fwd_complex in the cytoplasm. HKYNH_no_1_fwd_complex_formation, no gene assigned.
- PAS_chr1-4_0303_folding → HMBS_no_1_fwd_complex in the cytoplasm. HMBS_no_1_fwd_complex_formation, no gene assigned.
- PAS_chr2-1_0191_folding → HMGCOAS_no_1_fwd_complex in the cytoplasm. HMGCOAS_no_1_fwd_complex_formation, no gene assigned.
- PAS_chr2-1_0191_folding → HMGCOAS_no_1_rvs_complex in the cytoplasm. HMGCOAS_no_1_rvs_complex_formation, no gene assigned.
- PAS_chr2-2_0302_folding → HPPKm_no_1_fwd_complex in the cytoplasm. HPPKm_no_1_fwd_complex_formation, no gene assigned.
- PAS_chr1-4_0049_folding → HSDxi_no_1_fwd_complex in the cytoplasm. HSDxi_no_1_fwd_complex_formation, no gene assigned.
- PAS_chr1-4_0049_folding → HSDyi_no_1_fwd_complex in the cytoplasm. HSDyi_no_1_fwd_complex_formation, no gene assigned.
- PAS_chr4_0865_folding → HSERTA_no_1_fwd_complex in the cytoplasm. HSERTA_no_1_fwd_complex_formation, no gene assigned.
- PAS_chr3_0899_folding → HSK_no_1_fwd_complex in the cytoplasm. HSK_no_1_fwd_complex_formation, no gene assigned.
- PAS_chr2-1_0684_folding → HSTPT_no_1_fwd_complex in the cytoplasm. HSTPT_no_1_fwd_complex_formation, no gene assigned.
- PAS_chr2-1_0681_folding → HXPRT_no_1_fwd_complex in the cytoplasm. HXPRT_no_1_fwd_complex_formation, no gene assigned.
- PAS_chr3_0887_folding → HXPRT_no_2_fwd_complex in the cytoplasm. HXPRT_no_2_fwd_complex_formation, no gene assigned.
- PAS_chr1-4_0338_folding → ICL_no_1_fwd_complex in the cytoplasm. ICL_no_1_fwd_complex_formation, no gene assigned.
- PAS_chr4_0593_folding → GLYCLTDy_no_1_fwd_complex in the cytoplasm. GLYCLTDy_no_1_fwd_complex_formation, no gene assigned.
- PAS_chr4_0593_folding → GLYCLTDy_no_1_rvs_complex in the cytoplasm. GLYCLTDy_no_1_rvs_complex_formation, no gene assigned.
- PAS_chr4_0703_folding → IG3PS_no_1_fwd_complex in the cytoplasm. IG3PS_no_1_fwd_complex_formation, no gene assigned.
- PAS_chr3_0788_folding → IGPDH_no_1_fwd_complex in the cytoplasm. IGPDH_no_1_fwd_complex_formation, no gene assigned.
- PAS_chr3_0962_folding → IGPS_no_1_fwd_complex in the cytoplasm. IGPS_no_1_fwd_complex_formation, no gene assigned.
- PAS_chr4_0709_folding → ILETRS_no_1_fwd_complex in the cytoplasm. ILETRS_no_1_fwd_complex_formation, no gene assigned.
- PAS_chr2-1_0660_folding → IMPC_no_1_fwd_complex in the cytoplasm. IMPC_no_1_fwd_complex_formation, no gene assigned.
- PAS_chr2-1_0660_folding → IMPC_no_1_rvs_complex in the cytoplasm. IMPC_no_1_rvs_complex_formation, no gene assigned.
- PAS_chr1-4_0429_folding → IPDDI_no_1_fwd_complex in the cytoplasm. IPDDI_no_1_fwd_complex_formation, no gene assigned.
- PAS_chr1-4_0429_folding → IPDDI_no_1_rvs_complex in the cytoplasm. IPDDI_no_1_rvs_complex_formation, no gene assigned.
- PAS_chr3_0039_folding → IPMD_no_1_fwd_complex in the cytoplasm. IPMD_no_1_fwd_complex_formation, no gene assigned.
- PAS_chr2-1_0368_folding → IPPMIa_no_1_fwd_complex in the cytoplasm. IPPMIa_no_1_fwd_complex_formation, no gene assigned.
- PAS_chr2-1_0368_folding → IPPMIa_no_1_rvs_complex in the cytoplasm. IPPMIa_no_1_rvs_complex_formation, no gene assigned.
- PAS_chr2-1_0368_folding → IPPMIb_no_1_fwd_complex in the cytoplasm. IPPMIb_no_1_fwd_complex_formation, no gene assigned.
- PAS_chr2-1_0368_folding → IPPMIb_no_1_rvs_complex in the cytoplasm. IPPMIb_no_1_rvs_complex_formation, no gene assigned.
- PAS_chr2-1_0415_folding → IPPS_no_1_fwd_complex in the cytoplasm. IPPS_no_1_fwd_complex_formation, no gene assigned.
- PAS_chr3_1194_folding → KYN_no_1_fwd_complex in the cytoplasm. KYN_no_1_fwd_complex_formation, no gene assigned.
- PAS_chr4_0393_folding → LEUTRS_no_1_fwd_complex in the cytoplasm. LEUTRS_no_1_fwd_complex_formation, no gene assigned.
- PAS_chr1-4_0534_folding → LEUTRSm_no_1_fwd_complex in the cytoplasm. LEUTRSm_no_1_fwd_complex_formation, no gene assigned.
- PAS_chr2-1_0391_folding → LNSTLS_no_1_fwd_complex in the cytoplasm. LNSTLS_no_1_fwd_complex_formation, no gene assigned.
- PAS_chr3_0949_folding → LYSTRS_no_1_fwd_complex in the cytoplasm. LYSTRS_no_1_fwd_complex_formation, no gene assigned.
- PAS_chr4_0191_folding → MALS_no_1_fwd_complex in the cytoplasm. MALS_no_1_fwd_complex_formation, no gene assigned.
- PAS_chr4_0191_folding → MALSp_no_1_fwd_complex in the cytoplasm. MALSp_no_1_fwd_complex_formation, no gene assigned.
- PAS_chr1-1_0402_folding → MALtm_no_1_fwd_complex in the cytoplasm. MALtm_no_1_fwd_complex_formation, no gene assigned.
- PAS_chr2-1_0093_folding → MAN1PT_no_1_fwd_complex in the cytoplasm. MAN1PT_no_1_fwd_complex_formation, no gene assigned.
- PAS_chr3_0870_folding → MAN1PT_no_2_fwd_complex in the cytoplasm. MAN1PT_no_2_fwd_complex_formation, no gene assigned.
- PAS_chr3_1115_folding → MAN6PI_no_1_fwd_complex in the cytoplasm. MAN6PI_no_1_fwd_complex_formation, no gene assigned.
- PAS_chr3_1115_folding → MAN6PI_no_1_rvs_complex in the cytoplasm. MAN6PI_no_1_rvs_complex_formation, no gene assigned.
- PAS_chr2-1_0224_folding → MCOATAm_no_4_fwd_complex in the cytoplasm. MCOATAm_no_4_fwd_complex_formation, no gene assigned.
- PAS_chr2-1_0224_folding → MCOATAm_no_4_rvs_complex in the cytoplasm. MCOATAm_no_4_rvs_complex_formation, no gene assigned.
- PAS_chr4_0815_folding → MDH_no_1_fwd_complex in the cytoplasm. MDH_no_1_fwd_complex_formation, no gene assigned.
- PAS_chr4_0815_folding → MDH_no_1_rvs_complex in the cytoplasm. MDH_no_1_rvs_complex_formation, no gene assigned.
- PAS_chr4_0815_folding → MDHp_no_1_fwd_complex in the cytoplasm. MDHp_no_1_fwd_complex_formation, no gene assigned.
- PAS_chr4_0815_folding → MDHp_no_1_rvs_complex in the cytoplasm. MDHp_no_1_rvs_complex_formation, no gene assigned.
- PAS_chr4_0280_folding → MDRPD_no_1_fwd_complex in the cytoplasm. MDRPD_no_1_fwd_complex_formation, no gene assigned.
- PAS_chr3_0876_folding → METAT_no_1_fwd_complex in the cytoplasm. METAT_no_1_fwd_complex_formation, no gene assigned.
- PAS_chr2-1_0160_folding → METS_no_1_fwd_complex in the cytoplasm. METS_no_1_fwd_complex_formation, no gene assigned.
- PAS_chr4_0664_folding → METS_no_2_fwd_complex in the cytoplasm. METS_no_2_fwd_complex_formation, no gene assigned.
- PAS_chr2-1_0346_folding → METTRS_no_1_fwd_complex in the cytoplasm. METTRS_no_1_fwd_complex_formation, no gene assigned.
- PAS_chr1-3_0187_folding → MEVK1_no_1_fwd_complex in the cytoplasm. MEVK1_no_1_fwd_complex_formation, no gene assigned.
- PAS_chr4_0730_folding → MI1PP_no_1_fwd_complex in the cytoplasm. MI1PP_no_1_fwd_complex_formation, no gene assigned.
- PAS_chr2-2_0145_folding → MTHFR3_no_1_fwd_complex in the cytoplasm. MTHFR3_no_1_fwd_complex_formation, no gene assigned.
- PAS_chr2-2_0182_folding → MTHFR3_no_2_fwd_complex in the cytoplasm. MTHFR3_no_2_fwd_complex_formation, no gene assigned.
- PAS_chr1-4_0545_folding → MTRI_no_1_fwd_complex in the cytoplasm. MTRI_no_1_fwd_complex_formation, no gene assigned.
- PAS_chr1-4_0545_folding → MTRI_no_1_rvs_complex in the cytoplasm. MTRI_no_1_rvs_complex_formation, no gene assigned.
- PAS_chr4_0912_folding → NADK_no_1_fwd_complex in the cytoplasm. NADK_no_1_fwd_complex_formation, no gene assigned.
- PAS_chr4_0912_folding → NADKm_no_2_fwd_complex in the cytoplasm. NADKm_no_2_fwd_complex_formation, no gene assigned.
- PAS_chr4_0233_folding → NADS1_no_1_fwd_complex in the cytoplasm. NADS1_no_1_fwd_complex_formation, no gene assigned.
- PAS_chr2-1_0221_folding → NAPRT_no_1_fwd_complex in the cytoplasm. NAPRT_no_1_fwd_complex_formation, no gene assigned.
- PAS_chr2-1_0221_folding → NAPRTm_no_1_fwd_complex in the cytoplasm. NAPRTm_no_1_fwd_complex_formation, no gene assigned.
- PAS_chr2-2_0059_folding → NDPK1_no_1_fwd_complex in the cytoplasm. NDPK1_no_1_fwd_complex_formation, no gene assigned.
- PAS_chr2-2_0059_folding → NDPK1_no_1_rvs_complex in the cytoplasm. NDPK1_no_1_rvs_complex_formation, no gene assigned.
- PAS_chr2-1_0769_folding → NDPK1_no_2_fwd_complex in the cytoplasm. NDPK1_no_2_fwd_complex_formation, no gene assigned.
- PAS_chr2-1_0769_folding → NDPK1_no_2_rvs_complex in the cytoplasm. NDPK1_no_2_rvs_complex_formation, no gene assigned.
- PAS_chr2-2_0059_folding → NDPK2_no_1_fwd_complex in the cytoplasm. NDPK2_no_1_fwd_complex_formation, no gene assigned.
- PAS_chr2-2_0059_folding → NDPK2_no_1_rvs_complex in the cytoplasm. NDPK2_no_1_rvs_complex_formation, no gene assigned.
- PAS_chr2-2_0059_folding → NDPK3_no_1_fwd_complex in the cytoplasm. NDPK3_no_1_fwd_complex_formation, no gene assigned.
- PAS_chr2-2_0059_folding → NDPK3_no_1_rvs_complex in the cytoplasm. NDPK3_no_1_rvs_complex_formation, no gene assigned.
- PAS_chr2-2_0059_folding → NDPK4_no_1_fwd_complex in the cytoplasm. NDPK4_no_1_fwd_complex_formation, no gene assigned.
- PAS_chr2-2_0059_folding → NDPK4_no_1_rvs_complex in the cytoplasm. NDPK4_no_1_rvs_complex_formation, no gene assigned.
- PAS_chr2-2_0059_folding → NDPK5_no_1_fwd_complex in the cytoplasm. NDPK5_no_1_fwd_complex_formation, no gene assigned.
- PAS_chr2-2_0059_folding → NDPK5_no_1_rvs_complex in the cytoplasm. NDPK5_no_1_rvs_complex_formation, no gene assigned.
- PAS_chr2-1_0769_folding → NDPK5_no_2_fwd_complex in the cytoplasm. NDPK5_no_2_fwd_complex_formation, no gene assigned.
- PAS_chr2-1_0769_folding → NDPK5_no_2_rvs_complex in the cytoplasm. NDPK5_no_2_rvs_complex_formation, no gene assigned.
- PAS_chr2-2_0059_folding → NDPK6_no_1_fwd_complex in the cytoplasm. NDPK6_no_1_fwd_complex_formation, no gene assigned.
- PAS_chr2-2_0059_folding → NDPK6_no_1_rvs_complex in the cytoplasm. NDPK6_no_1_rvs_complex_formation, no gene assigned.
- PAS_chr2-2_0059_folding → NDPK7_no_1_fwd_complex in the cytoplasm. NDPK7_no_1_fwd_complex_formation, no gene assigned.
- PAS_chr2-2_0059_folding → NDPK7_no_1_rvs_complex in the cytoplasm. NDPK7_no_1_rvs_complex_formation, no gene assigned.
- PAS_chr2-2_0059_folding → NDPK8_no_1_fwd_complex in the cytoplasm. NDPK8_no_1_fwd_complex_formation, no gene assigned.
- PAS_chr2-2_0059_folding → NDPK8_no_1_rvs_complex in the cytoplasm. NDPK8_no_1_rvs_complex_formation, no gene assigned.
- PAS_chr1-4_0181_folding → NMNAT_no_1_fwd_complex in the cytoplasm. NMNAT_no_1_fwd_complex_formation, no gene assigned.
- PAS_chr1-4_0181_folding → NMNATm_no_1_fwd_complex in the cytoplasm. NMNATm_no_1_fwd_complex_formation, no gene assigned.
- PAS_chr3_0361_folding → NNAMr_no_1_fwd_complex in the cytoplasm. NNAMr_no_1_fwd_complex_formation, no gene assigned.
- PAS_chr3_0361_folding → NNAMr_no_1_rvs_complex in the cytoplasm. NNAMr_no_1_rvs_complex_formation, no gene assigned.
- PAS_chr3_0361_folding → NNAMrm_no_1_fwd_complex in the cytoplasm. NNAMrm_no_1_fwd_complex_formation, no gene assigned.
- PAS_chr3_0361_folding → NNAMrm_no_1_rvs_complex in the cytoplasm. NNAMrm_no_1_rvs_complex_formation, no gene assigned.
- PAS_chr1-4_0181_folding → NNAT_no_1_fwd_complex in the cytoplasm. NNAT_no_1_fwd_complex_formation, no gene assigned.
- PAS_chr1-4_0181_folding → NNATm_no_1_fwd_complex in the cytoplasm. NNATm_no_1_fwd_complex_formation, no gene assigned.
- PAS_chr3_0915_folding → NNDPR_no_1_fwd_complex in the cytoplasm. NNDPR_no_1_fwd_complex_formation, no gene assigned.
- PAS_chr1-3_0130_folding → NTD4_no_1_fwd_complex in the cytoplasm. NTD4_no_1_fwd_complex_formation, no gene assigned.
- PAS_chr2-1_0037_folding → NTRLASE_no_1_fwd_complex in the cytoplasm. NTRLASE_no_1_fwd_complex_formation, no gene assigned.
- PAS_chr2-2_0070_folding → NTRLASE_no_2_fwd_complex in the cytoplasm. NTRLASE_no_2_fwd_complex_formation, no gene assigned.
- PAS_chr3_0743_folding → NTRLASE_no_3_fwd_complex in the cytoplasm. NTRLASE_no_3_fwd_complex_formation, no gene assigned.
- PAS_chr3_0381_folding → OMPDC_no_1_fwd_complex in the cytoplasm. OMPDC_no_1_fwd_complex_formation, no gene assigned.
- PAS_chr3_0417_folding → ORNDC_no_1_fwd_complex in the cytoplasm. ORNDC_no_1_fwd_complex_formation, no gene assigned.
- PAS_chr3_0410_folding → ORNTA_no_1_fwd_complex in the cytoplasm. ORNTA_no_1_fwd_complex_formation, no gene assigned.
- PAS_chr3_1197_folding → ORPT_no_1_fwd_complex in the cytoplasm. ORPT_no_1_fwd_complex_formation, no gene assigned.
- PAS_chr3_1197_folding → ORPT_no_1_rvs_complex in the cytoplasm. ORPT_no_1_rvs_complex_formation, no gene assigned.
- PAS_chr1-4_0198_folding → PANTS_no_1_fwd_complex in the cytoplasm. PANTS_no_1_fwd_complex_formation, no gene assigned.
- PAS_chr2-2_0024_folding → PC_no_1_fwd_complex in the cytoplasm. PC_no_1_fwd_complex_formation, no gene assigned.
- PAS_chr4_0408_folding → PETHCT_no_1_fwd_complex in the cytoplasm. PETHCT_no_1_fwd_complex_formation, no gene assigned.
- PAS_chr1-4_0047_folding + PAS_chr2-1_0402_folding → PFK_no_1_fwd_complex in the cytoplasm. PFK_no_1_fwd_complex_formation, no gene assigned.
- PAS_chr2-1_0870_folding → PFK26_no_1_fwd_complex in the cytoplasm. PFK26_no_1_fwd_complex_formation, no gene assigned.
- PAS_chr2-2_0060_folding → PFK26_no_2_fwd_complex in the cytoplasm. PFK26_no_2_fwd_complex_formation, no gene assigned.
- PAS_chr4_0266_folding → PFK26_no_3_fwd_complex in the cytoplasm. PFK26_no_3_fwd_complex_formation, no gene assigned.
- PAS_chr2-1_0657_folding → PGCD_no_1_fwd_complex in the cytoplasm. PGCD_no_1_fwd_complex_formation, no gene assigned.
- PAS_chr3_0456_folding → PGI_no_1_fwd_complex in the cytoplasm. PGI_no_1_fwd_complex_formation, no gene assigned.
- PAS_chr3_0456_folding → PGI_no_1_rvs_complex in the cytoplasm. PGI_no_1_rvs_complex_formation, no gene assigned.
- PAS_chr1-4_0292_folding → PGK_no_1_fwd_complex in the cytoplasm. PGK_no_1_fwd_complex_formation, no gene assigned.
- PAS_chr1-4_0292_folding → PGK_no_1_rvs_complex in the cytoplasm. PGK_no_1_rvs_complex_formation, no gene assigned.
- PAS_chr3_1126_folding → PGL_no_2_fwd_complex in the cytoplasm. PGL_no_2_fwd_complex_formation, no gene assigned.
- PAS_chr3_0826_folding → PGM_no_1_fwd_complex in the cytoplasm. PGM_no_1_fwd_complex_formation, no gene assigned.
- PAS_chr3_0826_folding → PGM_no_1_rvs_complex in the cytoplasm. PGM_no_1_rvs_complex_formation, no gene assigned.
- PAS_chr1-1_0427_folding → PGM_no_2_fwd_complex in the cytoplasm. PGM_no_2_fwd_complex_formation, no gene assigned.
- PAS_chr1-1_0427_folding → PGM_no_2_rvs_complex in the cytoplasm. PGM_no_2_rvs_complex_formation, no gene assigned.
- PAS_chr2-2_0177_folding → PGM_no_3_fwd_complex in the cytoplasm. PGM_no_3_fwd_complex_formation, no gene assigned.
- PAS_chr2-2_0177_folding → PGM_no_3_rvs_complex in the cytoplasm. PGM_no_3_rvs_complex_formation, no gene assigned.
- PAS_chr3_0693_folding → PGM_no_4_fwd_complex in the cytoplasm. PGM_no_4_fwd_complex_formation, no gene assigned.
- PAS_chr3_0693_folding → PGM_no_4_rvs_complex in the cytoplasm. PGM_no_4_rvs_complex_formation, no gene assigned.
- PAS_chr1-4_0264_folding → PGMT_no_1_fwd_complex in the cytoplasm. PGMT_no_1_fwd_complex_formation, no gene assigned.
- PAS_chr1-4_0264_folding → PGMT_no_1_rvs_complex in the cytoplasm. PGMT_no_1_rvs_complex_formation, no gene assigned.
- PAS_chr2-1_0771_folding → PGMT_no_2_fwd_complex in the cytoplasm. PGMT_no_2_fwd_complex_formation, no gene assigned.
- PAS_chr2-1_0771_folding → PGMT_no_2_rvs_complex in the cytoplasm. PGMT_no_2_rvs_complex_formation, no gene assigned.
- PAS_chr1-4_0608_folding → PHETA1_no_1_fwd_complex in the cytoplasm. PHETA1_no_1_fwd_complex_formation, no gene assigned.
- PAS_chr1-4_0608_folding → PHETA1_no_1_rvs_complex in the cytoplasm. PHETA1_no_1_rvs_complex_formation, no gene assigned.
- PAS_chr4_0147_folding → PHETA1_no_2_fwd_complex in the cytoplasm. PHETA1_no_2_fwd_complex_formation, no gene assigned.
- PAS_chr4_0147_folding → PHETA1_no_2_rvs_complex in the cytoplasm. PHETA1_no_2_rvs_complex_formation, no gene assigned.
- PAS_chr3_0144_folding + PAS_chr4_0276_folding → PHETRS_no_1_fwd_complex in the cytoplasm. PHETRS_no_1_fwd_complex_formation, no gene assigned.
- PAS_chr4_0700_folding → PI45BPP_PP_no_1_fwd_complex in the cytoplasm. PI45BPP_PP_no_1_fwd_complex_formation, no gene assigned.
- PAS_chr2-1_0424_folding → PI45BP5P_no_2_fwd_complex in the cytoplasm. PI45BP5P_no_2_fwd_complex_formation, no gene assigned.
- PAS_chr2-1_0178_folding → PI45BP5P_no_3_fwd_complex in the cytoplasm. PI45BP5P_no_3_fwd_complex_formation, no gene assigned.
- PAS_chr2-1_0557_folding → PIN3K_PP_no_1_fwd_complex in the cytoplasm. PIN3K_PP_no_1_fwd_complex_formation, no gene assigned.
- PAS_chr4_0478_folding → PIN3K_PP_no_2_fwd_complex in the cytoplasm. PIN3K_PP_no_2_fwd_complex_formation, no gene assigned.
- PAS_chr2-2_0053_folding → PMANM_no_1_fwd_complex in the cytoplasm. PMANM_no_1_fwd_complex_formation, no gene assigned.
- PAS_chr2-2_0053_folding → PMANM_no_1_rvs_complex in the cytoplasm. PMANM_no_1_rvs_complex_formation, no gene assigned.
- PAS_chr4_0137_folding → PMDPHT_no_1_fwd_complex in the cytoplasm. PMDPHT_no_1_fwd_complex_formation, no gene assigned.
- PAS_chr2-2_0318_folding → PMEVK_no_1_fwd_complex in the cytoplasm. PMEVK_no_1_fwd_complex_formation, no gene assigned.
- PAS_chr1-4_0141_folding → PMPK_no_1_fwd_complex in the cytoplasm. PMPK_no_1_fwd_complex_formation, no gene assigned.
- PAS_chr3_0842_folding → PMPK_no_2_fwd_complex in the cytoplasm. PMPK_no_2_fwd_complex_formation, no gene assigned.
- PAS_chr1-1_0324_folding → PNTK_no_1_fwd_complex in the cytoplasm. PNTK_no_1_fwd_complex_formation, no gene assigned.
- PAS_chr1-3_0028_folding → PPA_no_1_fwd_complex in the cytoplasm. PPA_no_1_fwd_complex_formation, no gene assigned.
- PAS_chr2-1_0101_folding → PPA_no_3_fwd_complex in the cytoplasm. PPA_no_3_fwd_complex_formation, no gene assigned.
- PAS_chr4_0418_folding → PPBNGS_no_1_fwd_complex in the cytoplasm. PPBNGS_no_1_fwd_complex_formation, no gene assigned.
- PAS_chr2-1_0871_folding → PPCDC_no_1_fwd_complex in the cytoplasm. PPCDC_no_1_fwd_complex_formation, no gene assigned.
- PAS_chr3_1031_folding → PPCDC_no_2_fwd_complex in the cytoplasm. PPCDC_no_2_fwd_complex_formation, no gene assigned.
- PAS_chr1-4_0264_folding → PPM_no_1_fwd_complex in the cytoplasm. PPM_no_1_fwd_complex_formation, no gene assigned.
- PAS_chr1-4_0264_folding → PPM_no_1_rvs_complex in the cytoplasm. PPM_no_1_rvs_complex_formation, no gene assigned.
- PAS_chr2-2_0317_folding → PPND2_no_1_fwd_complex in the cytoplasm. PPND2_no_1_fwd_complex_formation, no gene assigned.
- PAS_chr4_0437_folding → PPNDH_no_1_fwd_complex in the cytoplasm. PPNDH_no_1_fwd_complex_formation, no gene assigned.
- PAS_chr3_0770_folding → PRAGSr_no_1_fwd_complex in the cytoplasm. PRAGSr_no_1_fwd_complex_formation, no gene assigned.
- PAS_chr3_0770_folding → PRAGSr_no_1_rvs_complex in the cytoplasm. PRAGSr_no_1_rvs_complex_formation, no gene assigned.
- PAS_chr1-3_0029_folding → PRAIi_no_1_fwd_complex in the cytoplasm. PRAIi_no_1_fwd_complex_formation, no gene assigned.
- PAS_chr2-1_0121_folding → PRAIS_no_1_fwd_complex in the cytoplasm. PRAIS_no_1_fwd_complex_formation, no gene assigned.
- PAS_chr3_0770_folding → PRAIS_no_2_fwd_complex in the cytoplasm. PRAIS_no_2_fwd_complex_formation, no gene assigned.
- PAS_chr1-4_0160_folding → PRAMPC_no_1_fwd_complex in the cytoplasm. PRAMPC_no_1_fwd_complex_formation, no gene assigned.
- PAS_chr1-4_0450_folding → PRASCS_no_1_fwd_complex in the cytoplasm. PRASCS_no_1_fwd_complex_formation, no gene assigned.
- PAS_chr1-4_0450_folding → PRASCS_no_1_rvs_complex in the cytoplasm. PRASCS_no_1_rvs_complex_formation, no gene assigned.
- PAS_chr1-4_0160_folding → PRATPP_no_1_fwd_complex in the cytoplasm. PRATPP_no_1_fwd_complex_formation, no gene assigned.
- PAS_chr1-4_0551_folding → PRFGS_no_1_fwd_complex in the cytoplasm. PRFGS_no_1_fwd_complex_formation, no gene assigned.
- PAS_chr4_0343_folding → PRMICIi_no_1_fwd_complex in the cytoplasm. PRMICIi_no_1_fwd_complex_formation, no gene assigned.
- PAS_chr2-2_0174_folding → PRPPS_no_1_fwd_complex in the cytoplasm. PRPPS_no_1_fwd_complex_formation, no gene assigned.
- PAS_chr2-2_0174_folding → PRPPS_no_1_rvs_complex in the cytoplasm. PRPPS_no_1_rvs_complex_formation, no gene assigned.
- PAS_chr3_0062_folding → PRPPS_no_2_fwd_complex in the cytoplasm. PRPPS_no_2_fwd_complex_formation, no gene assigned.
- PAS_chr3_0062_folding → PRPPS_no_2_rvs_complex in the cytoplasm. PRPPS_no_2_rvs_complex_formation, no gene assigned.
- PAS_chr1-1_0436_folding → PRPPS_no_3_fwd_complex in the cytoplasm. PRPPS_no_3_fwd_complex_formation, no gene assigned.
- PAS_chr1-1_0436_folding → PRPPS_no_3_rvs_complex in the cytoplasm. PRPPS_no_3_rvs_complex_formation, no gene assigned.
- PAS_chr3_0506_folding → PSCVTi_no_1_fwd_complex in the cytoplasm. PSCVTi_no_1_fwd_complex_formation, no gene assigned.
- PAS_chr3_0566_folding → PSERT_no_1_fwd_complex in the cytoplasm. PSERT_no_1_fwd_complex_formation, no gene assigned.
- PAS_chr4_0285_folding → PSP_L_no_1_fwd_complex in the cytoplasm. PSP_L_no_1_fwd_complex_formation, no gene assigned.
- PAS_chr4_0023_folding → PTPATi_no_1_fwd_complex in the cytoplasm. PTPATi_no_1_fwd_complex_formation, no gene assigned.
- PAS_chr2-1_0769_folding → PYK_no_1_fwd_complex in the cytoplasm. PYK_no_1_fwd_complex_formation, no gene assigned.
- PAS_chr3_0188_folding → PYRDC_no_1_fwd_complex in the cytoplasm. PYRDC_no_1_fwd_complex_formation, no gene assigned.
- PAS_chr1-1_0394_folding → PYRDC_no_2_fwd_complex in the cytoplasm. PYRDC_no_2_fwd_complex_formation, no gene assigned.
- PAS_chr4_0996_folding → RBFK_no_1_fwd_complex in the cytoplasm. RBFK_no_1_fwd_complex_formation, no gene assigned.
- PAS_chr4_0081_folding → RBFSa_no_1_fwd_complex in the cytoplasm. RBFSa_no_1_fwd_complex_formation, no gene assigned.
- PAS_chr3_1037_folding → RBFSa_no_2_fwd_complex in the cytoplasm. RBFSa_no_2_fwd_complex_formation, no gene assigned.
- PAS_chr4_0081_folding → RBFSb_no_1_fwd_complex in the cytoplasm. RBFSb_no_1_fwd_complex_formation, no gene assigned.
- PAS_chr3_0604_folding → RBK_no_1_fwd_complex in the cytoplasm. RBK_no_1_fwd_complex_formation, no gene assigned.
- PAS_chr2-1_0209_folding → RNDR1_no_2_fwd_complex in the cytoplasm. RNDR1_no_2_fwd_complex_formation, no gene assigned.
- PAS_chr2-1_0209_folding → RNDR2_no_2_fwd_complex in the cytoplasm. RNDR2_no_2_fwd_complex_formation, no gene assigned.
- PAS_chr4_0212_folding → RPI_no_1_fwd_complex in the cytoplasm. RPI_no_1_fwd_complex_formation, no gene assigned.
- PAS_chr4_0212_folding → RPI_no_1_rvs_complex in the cytoplasm. RPI_no_1_rvs_complex_formation, no gene assigned.
- PAS_chr3_0528_folding → SACCD1_no_1_fwd_complex in the cytoplasm. SACCD1_no_1_fwd_complex_formation, no gene assigned.
- PAS_chr3_0528_folding → SACCD1_no_1_rvs_complex in the cytoplasm. SACCD1_no_1_rvs_complex_formation, no gene assigned.
- PAS_chr1-4_0253_folding → SADT_no_1_fwd_complex in the cytoplasm. SADT_no_1_fwd_complex_formation, no gene assigned.
- PAS_chr2-2_0408_folding → SERD_L_no_2_fwd_complex in the cytoplasm. SERD_L_no_2_fwd_complex_formation, no gene assigned.
- PAS_chr1-4_0463_folding → SERTRS_no_2_fwd_complex in the cytoplasm. SERTRS_no_2_fwd_complex_formation, no gene assigned.
- PAS_chr3_0867_folding → SFGTH_no_1_fwd_complex in the cytoplasm. SFGTH_no_1_fwd_complex_formation, no gene assigned.
- PAS_chr3_0867_folding → SFGTH_no_1_rvs_complex in the cytoplasm. SFGTH_no_1_rvs_complex_formation, no gene assigned.
- PAS_chr1-4_0222_folding → SHCHF_no_1_fwd_complex in the cytoplasm. SHCHF_no_1_fwd_complex_formation, no gene assigned.
- PAS_chr3_0506_folding → SHK3D_no_1_fwd_complex in the cytoplasm. SHK3D_no_1_fwd_complex_formation, no gene assigned.
- PAS_chr3_0506_folding → SHKK_no_1_fwd_complex in the cytoplasm. SHKK_no_1_fwd_complex_formation, no gene assigned.
- PAS_chr3_0399_folding → SLCBK1_no_1_fwd_complex in the cytoplasm. SLCBK1_no_1_fwd_complex_formation, no gene assigned.
- PAS_chr3_0399_folding → SLCBK2_no_1_fwd_complex in the cytoplasm. SLCBK2_no_1_fwd_complex_formation, no gene assigned.
- PAS_chr2-1_0885_folding → SPMS_no_1_fwd_complex in the cytoplasm. SPMS_no_1_fwd_complex_formation, no gene assigned.
- PAS_chr4_0648_folding → SPMS_no_2_fwd_complex in the cytoplasm. SPMS_no_2_fwd_complex_formation, no gene assigned.
- PAS_chr2-1_0885_folding → SPRMS_no_1_fwd_complex in the cytoplasm. SPRMS_no_1_fwd_complex_formation, no gene assigned.
- PAS_chr4_0648_folding → SPRMS_no_2_fwd_complex in the cytoplasm. SPRMS_no_2_fwd_complex_formation, no gene assigned.
- PAS_chr4_0369_folding → SULR_no_1_fwd_complex in the cytoplasm. SULR_no_1_fwd_complex_formation, no gene assigned.
- PAS_chr4_0369_folding → SULR_no_1_rvs_complex in the cytoplasm. SULR_no_1_rvs_complex_formation, no gene assigned.
- PAS_chr3_1084_folding → SULR_no_2_fwd_complex in the cytoplasm. SULR_no_2_fwd_complex_formation, no gene assigned.
- PAS_chr3_1084_folding → SULR_no_2_rvs_complex in the cytoplasm. SULR_no_2_rvs_complex_formation, no gene assigned.
- PAS_chr2-2_0337_folding → TALA_no_1_fwd_complex in the cytoplasm. TALA_no_1_fwd_complex_formation, no gene assigned.
- PAS_chr2-2_0337_folding → TALA_no_1_rvs_complex in the cytoplasm. TALA_no_1_rvs_complex_formation, no gene assigned.
- PAS_chr2-1_0014_folding → TAUDO_no_1_fwd_complex in the cytoplasm. TAUDO_no_1_fwd_complex_formation, no gene assigned.
- PAS_chr2-1_0198_folding → TAUDO_no_2_fwd_complex in the cytoplasm. TAUDO_no_2_fwd_complex_formation, no gene assigned.
- PAS_chr1-4_0009_folding → THFGLUS_no_1_fwd_complex in the cytoplasm. THFGLUS_no_1_fwd_complex_formation, no gene assigned.
- PAS_chr1-4_0009_folding → THFGLUS_no_1_rvs_complex in the cytoplasm. THFGLUS_no_1_rvs_complex_formation, no gene assigned.
- PAS_chr4_0196_folding → THFGLUS_no_2_fwd_complex in the cytoplasm. THFGLUS_no_2_fwd_complex_formation, no gene assigned.
- PAS_chr4_0196_folding → THFGLUS_no_2_rvs_complex in the cytoplasm. THFGLUS_no_2_rvs_complex_formation, no gene assigned.
- PAS_chr4_0112_folding → THRAi_no_1_fwd_complex in the cytoplasm. THRAi_no_1_fwd_complex_formation, no gene assigned.
- PAS_chr2-2_0408_folding → THRD_L_no_2_fwd_complex in the cytoplasm. THRD_L_no_2_fwd_complex_formation, no gene assigned.
- PAS_chr2-1_0269_folding → THRS_no_1_fwd_complex in the cytoplasm. THRS_no_1_fwd_complex_formation, no gene assigned.
- PAS_chr2-2_0238_folding → THRTRS_no_1_fwd_complex in the cytoplasm. THRTRS_no_1_fwd_complex_formation, no gene assigned.
- PAS_chr1-4_0150_folding → TKT1_no_1_fwd_complex in the cytoplasm. TKT1_no_1_fwd_complex_formation, no gene assigned.
- PAS_chr1-4_0150_folding → TKT1_no_1_rvs_complex in the cytoplasm. TKT1_no_1_rvs_complex_formation, no gene assigned.
- PAS_chr3_0834_folding → TKT1_no_2_fwd_complex in the cytoplasm. TKT1_no_2_fwd_complex_formation, no gene assigned.
- PAS_chr3_0834_folding → TKT1_no_2_rvs_complex in the cytoplasm. TKT1_no_2_rvs_complex_formation, no gene assigned.
- PAS_chr3_0832_folding → TKT1_no_3_fwd_complex in the cytoplasm. TKT1_no_3_fwd_complex_formation, no gene assigned.
- PAS_chr3_0832_folding → TKT1_no_3_rvs_complex in the cytoplasm. TKT1_no_3_rvs_complex_formation, no gene assigned.
- PAS_chr1-4_0150_folding → TKT2_no_1_fwd_complex in the cytoplasm. TKT2_no_1_fwd_complex_formation, no gene assigned.
- PAS_chr1-4_0150_folding → TKT2_no_1_rvs_complex in the cytoplasm. TKT2_no_1_rvs_complex_formation, no gene assigned.
- PAS_chr3_0834_folding → TKT2_no_2_fwd_complex in the cytoplasm. TKT2_no_2_fwd_complex_formation, no gene assigned.
- PAS_chr3_0834_folding → TKT2_no_2_rvs_complex in the cytoplasm. TKT2_no_2_rvs_complex_formation, no gene assigned.
- PAS_chr3_0832_folding → TKT2_no_3_fwd_complex in the cytoplasm. TKT2_no_3_fwd_complex_formation, no gene assigned.
- PAS_chr3_0832_folding → TKT2_no_3_rvs_complex in the cytoplasm. TKT2_no_3_rvs_complex_formation, no gene assigned.
- PAS_chr3_0052_folding → TMDPK_no_1_fwd_complex in the cytoplasm. TMDPK_no_1_fwd_complex_formation, no gene assigned.
- PAS_chr3_0996_folding → TMDS_no_1_fwd_complex in the cytoplasm. TMDS_no_1_fwd_complex_formation, no gene assigned.
- PAS_chr4_0065_folding → TMPPP_no_1_fwd_complex in the cytoplasm. TMPPP_no_1_fwd_complex_formation, no gene assigned.
- PAS_chr3_0843_folding → TMPPP_no_2_fwd_complex in the cytoplasm. TMPPP_no_2_fwd_complex_formation, no gene assigned.
- PAS_chr3_0951_folding → TPI_no_1_fwd_complex in the cytoplasm. TPI_no_1_fwd_complex_formation, no gene assigned.
- PAS_chr3_0951_folding → TPI_no_1_rvs_complex in the cytoplasm. TPI_no_1_rvs_complex_formation, no gene assigned.
- PAS_chr2-2_0480_folding → TRDR_no_1_fwd_complex in the cytoplasm. TRDR_no_1_fwd_complex_formation, no gene assigned.
- PAS_chr4_0816_folding → TREH_no_1_fwd_complex in the cytoplasm. TREH_no_1_fwd_complex_formation, no gene assigned.
- PAS_chr1-4_0083_folding → TRPO2_no_1_fwd_complex in the cytoplasm. TRPO2_no_1_fwd_complex_formation, no gene assigned.
- PAS_chr3_0634_folding → TRPS1_no_1_fwd_complex in the cytoplasm. TRPS1_no_1_fwd_complex_formation, no gene assigned.
- PAS_chr2-1_0679_folding → TRPS1_no_2_fwd_complex in the cytoplasm. TRPS1_no_2_fwd_complex_formation, no gene assigned.
- PAS_chr3_0165_folding → TRPTRS_no_1_fwd_complex in the cytoplasm. TRPTRS_no_1_fwd_complex_formation, no gene assigned.
- PAS_chr1-4_0608_folding → TYRTAi_no_1_fwd_complex in the cytoplasm. TYRTAi_no_1_fwd_complex_formation, no gene assigned.
- PAS_chr4_0147_folding → TYRTAi_no_2_fwd_complex in the cytoplasm. TYRTAi_no_2_fwd_complex_formation, no gene assigned.
- PAS_chr4_0974_folding → TYRTAi_no_3_fwd_complex in the cytoplasm. TYRTAi_no_3_fwd_complex_formation, no gene assigned.
- PAS_chr4_0522_folding → TYRTRS_no_1_fwd_complex in the cytoplasm. TYRTRS_no_1_fwd_complex_formation, no gene assigned.
- PAS_chr3_0676_folding → UDPACGLP_no_1_fwd_complex in the cytoplasm. UDPACGLP_no_1_fwd_complex_formation, no gene assigned.
- PAS_chr3_0676_folding → UDPACGLP_no_1_rvs_complex in the cytoplasm. UDPACGLP_no_1_rvs_complex_formation, no gene assigned.
- PAS_chr2-1_0292_folding → UGLYCHr_no_1_fwd_complex in the cytoplasm. UGLYCHr_no_1_fwd_complex_formation, no gene assigned.
- PAS_chr2-1_0292_folding → UGLYCHr_no_1_rvs_complex in the cytoplasm. UGLYCHr_no_1_rvs_complex_formation, no gene assigned.
- PAS_chr2-1_0543_folding → UMPK_no_1_fwd_complex in the cytoplasm. UMPK_no_1_fwd_complex_formation, no gene assigned.
- PAS_chr2-1_0543_folding → UMPK_no_1_rvs_complex in the cytoplasm. UMPK_no_1_rvs_complex_formation, no gene assigned.
- PAS_chr1-4_0608_folding → UNK3_no_1_fwd_complex in the cytoplasm. UNK3_no_1_fwd_complex_formation, no gene assigned.
- PAS_chr4_0147_folding → UNK3_no_2_fwd_complex in the cytoplasm. UNK3_no_2_fwd_complex_formation, no gene assigned.
- PAS_chr1-3_0078_folding → UPP3MT_no_1_fwd_complex in the cytoplasm. UPP3MT_no_1_fwd_complex_formation, no gene assigned.
- PAS_chr2-1_0533_folding → UPP3S_no_1_fwd_complex in the cytoplasm. UPP3S_no_1_fwd_complex_formation, no gene assigned.
- PAS_chr3_0954_folding → UPPDC1_no_1_fwd_complex in the cytoplasm. UPPDC1_no_1_fwd_complex_formation, no gene assigned.
- PAS_chr4_0173_folding → UREASE_no_1_fwd_complex in the cytoplasm. UREASE_no_1_fwd_complex_formation, no gene assigned.
- PAS_chr4_0173_folding → UREASE_no_1_rvs_complex in the cytoplasm. UREASE_no_1_rvs_complex_formation, no gene assigned.
- PAS_chr3_0262_folding → URIDK2r_no_1_fwd_complex in the cytoplasm. URIDK2r_no_1_fwd_complex_formation, no gene assigned.
- PAS_chr3_0262_folding → URIDK2r_no_1_rvs_complex in the cytoplasm. URIDK2r_no_1_rvs_complex_formation, no gene assigned.
- PAS_chr2-1_0543_folding → URIDK2r_no_2_fwd_complex in the cytoplasm. URIDK2r_no_2_fwd_complex_formation, no gene assigned.
- PAS_chr2-1_0543_folding → URIDK2r_no_2_rvs_complex in the cytoplasm. URIDK2r_no_2_rvs_complex_formation, no gene assigned.
- PAS_chr2-1_0770_folding → URIK1_no_1_fwd_complex in the cytoplasm. URIK1_no_1_fwd_complex_formation, no gene assigned.
- PAS_chr2-1_0770_folding → URIK2_no_1_fwd_complex in the cytoplasm. URIK2_no_1_fwd_complex_formation, no gene assigned.
- PAS_chr3_0754_folding → VALTRS_no_1_fwd_complex in the cytoplasm. VALTRS_no_1_fwd_complex_formation, no gene assigned.
- PAS_chr3_0754_folding → VALTRSm_no_1_fwd_complex in the cytoplasm. VALTRSm_no_1_fwd_complex_formation, no gene assigned.
- PAS_chr2-1_0115_folding → CCP2m_no_2_fwd_complex in the cytoplasm. CCP2m_no_2_fwd_complex_formation, no gene assigned.
- PAS_chr1-4_0338_folding → MCITL2m_no_1_fwd_complex in the cytoplasm. MCITL2m_no_1_fwd_complex_formation, no gene assigned.
- PAS_chr3_1255_folding → UTPH1_no_2_fwd_complex in the cytoplasm. UTPH1_no_2_fwd_complex_formation, no gene assigned.
- PAS_chr1-4_0249_folding → ACCOACrm_no_1_fwd_complex in the cytoplasm. ACCOACrm_no_1_fwd_complex_formation, no gene assigned.
- PAS_chr1-4_0249_folding → ACCOACrm_no_1_rvs_complex in the cytoplasm. ACCOACrm_no_1_rvs_complex_formation, no gene assigned.
- PAS_chr2-1_0472_folding → ALCD2irm_no_1_fwd_complex in the cytoplasm. ALCD2irm_no_1_fwd_complex_formation, no gene assigned.
- PAS_chr2-1_0453_folding → ALDD22x_no_1_fwd_complex in the cytoplasm. ALDD22x_no_1_fwd_complex_formation, no gene assigned.
- PAS_chr3_0646_folding → PLD_PP_no_1_fwd_complex in the cytoplasm. PLD_PP_no_1_fwd_complex_formation, no gene assigned.
- PAS_chr3_0188_folding → PPYRDC_no_1_fwd_complex in the cytoplasm. PPYRDC_no_1_fwd_complex_formation, no gene assigned.
- PAS_chr3_0095_folding → PPYRDC_no_2_fwd_complex in the cytoplasm. PPYRDC_no_2_fwd_complex_formation, no gene assigned.
- PAS_chr4_0314_folding → PPYRDC_no_3_fwd_complex in the cytoplasm. PPYRDC_no_3_fwd_complex_formation, no gene assigned.
- PAS_chr3_0832_folding → DAS_no_1_fwd_complex in the cytoplasm. DAS_no_1_fwd_complex_formation, no gene assigned.
- PAS_chr3_0834_folding → DAS_no_2_fwd_complex in the cytoplasm. DAS_no_2_fwd_complex_formation, no gene assigned.
- PAS_chr4_0167_folding → ERGSTGLCT_no_1_fwd_complex in the cytoplasm. ERGSTGLCT_no_1_fwd_complex_formation, no gene assigned.
- PAS_chr3_0744_folding → LALDO3_no_1_fwd_complex in the cytoplasm. LALDO3_no_1_fwd_complex_formation, no gene assigned.
- PAS_chr4_0336_folding → LALDO3_no_2_fwd_complex in the cytoplasm. LALDO3_no_2_fwd_complex_formation, no gene assigned.